A KEGG organism pathway
Organism: Prevotella herbatica (Prokaryotes > Bacteria > Bacteroidota > Prevotella)
Genes are placed on KEGG's reference pathway by orthology. The organism may not use every step.

[Reaction sequence 1]
1) beta-D-Glucose 6-phosphate <=> D-Glucono-1,5-lactone 6-phosphate. beta-D-Glucose 6-phosphate + NADP+ <=> D-Glucono-1,5-lactone 6-phosphate + NADPH + H+ (R02736, EC 1.1.1.363, 1.1.1.49). Catalysed by glucose-6-phosphate 1-dehydrogenase: zwf (prwr041_22930). Alternatively: beta-D-Glucose 6-phosphate + NAD+ <=> D-Glucono-1,5-lactone 6-phosphate + NADH + H+ (R10907, EC 1.1.1.363). Catalysed by glucose-6-phosphate 1-dehydrogenase: zwf.
2) D-Glucono-1,5-lactone 6-phosphate <=> 6-Phospho-D-gluconate. D-Glucono-1,5-lactone 6-phosphate + H2O <=> 6-Phospho-D-gluconate (R02035, EC 3.1.1.31). Catalysed by 6-phosphogluconolactonase: prwr041_22920.
3) 6-Phospho-D-gluconate <=> D-Ribulose 5-phosphate. 6-Phospho-D-gluconate + NADP+ <=> D-Ribulose 5-phosphate + CO2 + NADPH + H+ (R01528, EC 1.1.1.44). Catalysed by 6-phosphogluconate dehydrogenase: prwr041_22940. Alternatively: 6-Phospho-D-gluconate + NAD+ <=> D-Ribulose 5-phosphate + CO2 + NADH + H+ (R10221, EC 1.1.1.343). Catalysed by 6-phosphogluconate dehydrogenase: prwr041_22940.

[Reaction sequence 2]
1) D-Galacturonate <=> D-Tagaturonate (R01983, EC 5.3.1.12). Catalysed by glucuronate isomerase: uxaC (prwr041_00830).
2) D-Tagaturonate <=> D-Altronate. D-Altronate + NAD+ <=> D-Tagaturonate + NADH + H+ (R02555, EC 1.1.1.58). Catalysed by tagaturonate reductase: uxaB (prwr041_25510).
3) D-Altronate <=> 2-Dehydro-3-deoxy-D-gluconate. D-Altronate <=> 2-Dehydro-3-deoxy-D-gluconate + H2O (R01540, EC 4.2.1.7). Catalysed by altronate hydrolase: prwr041_24300.
4) 2-Dehydro-3-deoxy-D-gluconate <=> 2-Dehydro-3-deoxy-6-phospho-D-gluconate. ATP + 2-Dehydro-3-deoxy-D-gluconate <=> ADP + 2-Dehydro-3-deoxy-6-phospho-D-gluconate (R01541, EC 2.7.1.45). Catalysed by 2-dehydro-3-deoxygluconokinase: prwr041_14100, prwr041_24280.
5) 2-Dehydro-3-deoxy-6-phospho-D-gluconate <=> Pyruvate + D-Glyceraldehyde 3-phosphate. 2-Dehydro-3-deoxy-6-phospho-D-gluconate <=> D-Glyceraldehyde 3-phosphate + Pyruvate (R05605, EC 4.1.2.14). Catalysed by 2-dehydro-3-deoxyphosphogluconate aldolase / (4S)-4-hydroxy-2-oxoglutarate aldolase: prwr041_24270.

[Reaction sequence 3]
1) Acetyl-CoA <=> Acetyl phosphate. Acetyl-CoA + Orthophosphate <=> CoA + Acetyl phosphate (R00230, EC 2.3.1.8). Catalysed by phosphate acetyltransferase: prwr041_14080.
2) Acetyl phosphate <=> Acetate. ATP + Acetate <=> ADP + Acetyl phosphate (R00315, EC 2.7.2.1). Catalysed by acetate kinase: ackA (prwr041_14090).

[Reaction sequence 4]
1) (S)-Malate <=> Pyruvate + CO2. (S)-Malate + NADP+ <=> Pyruvate + CO2 + NADPH + H+ (R00216, EC 1.1.1.40). Catalysed by malate dehydrogenase (oxaloacetate-decarboxylating)(NADP+): prwr041_21820.
2) Pyruvate <=> Phosphoenolpyruvate. ATP + Pyruvate + Orthophosphate <=> AMP + Phosphoenolpyruvate + Diphosphate (R00206, EC 2.7.9.1). Catalysed by pyruvate, orthophosphate dikinase: prwr041_22230.

[Reaction sequence 5 (genes listed for only part of it)]
1) beta-D-Glucose 6-phosphate <=> D-Glucono-1,5-lactone 6-phosphate. Reaction R02736 (zwf), as in step 1 of reaction sequence 1. Alternatively: Reaction R10907 (zwf), as in step 1 of reaction sequence 1.
2) D-Glucono-1,5-lactone 6-phosphate <=> 6-Phospho-D-gluconate. Reaction R02035 (prwr041_22920), as in step 2 of reaction sequence 1.
3) 6-Phospho-D-gluconate <=> D-Ribulose 5-phosphate. Reaction R01528 (prwr041_22940), as in step 3 of reaction sequence 1. Alternatively: Reaction R10221 (prwr041_22940), as in step 3 of reaction sequence 1.
4) D-Ribulose 5-phosphate <=> D-Xylulose 5-phosphate (R01529, EC 5.1.3.1). Catalysed by ribulose-phosphate 3-epimerase: prwr041_19350.
5) From the product of step 3: D-Ribulose 5-phosphate <=> D-Ribose 5-phosphate. D-Ribose 5-phosphate <=> D-Ribulose 5-phosphate (R01056, EC 5.3.1.6). Catalysed by ribose 5-phosphate isomerase B: prwr041_25180.
6) D-Ribose 5-phosphate + D-Xylulose 5-phosphate <=> Sedoheptulose 7-phosphate + D-Glyceraldehyde 3-phosphate. Sedoheptulose 7-phosphate + D-Glyceraldehyde 3-phosphate <=> D-Ribose 5-phosphate + D-Xylulose 5-phosphate (R01641, EC 2.2.1.1). Catalysed by transketolase: prwr041_25170.
7) Sedoheptulose 7-phosphate + D-Glyceraldehyde 3-phosphate <=> D-Erythrose 4-phosphate + D-Fructose 6-phosphate. Reaction R08575. No gene is listed for this step.
8) D-Erythrose 4-phosphate + D-Xylulose 5-phosphate <=> D-Fructose 6-phosphate + D-Glyceraldehyde 3-phosphate. D-Fructose 6-phosphate + D-Glyceraldehyde 3-phosphate <=> D-Erythrose 4-phosphate + D-Xylulose 5-phosphate (R01067, EC 2.2.1.1). Catalysed by transketolase: prwr041_25170.
9) D-Fructose 6-phosphate <=> alpha-D-Glucose 6-phosphate. alpha-D-Glucose 6-phosphate <=> D-Fructose 6-phosphate (R13199, EC 5.3.1.9). Catalysed by glucose-6-phosphate isomerase: pgi (prwr041_05550).
10) alpha-D-Glucose 6-phosphate <=> beta-D-Glucose 6-phosphate (R02739, EC 5.3.1.9). Catalysed by glucose-6-phosphate isomerase: pgi.

[Reaction sequence 6 (genes listed for only part of it)]
1) Acetyl-CoA <=> Pyruvate. 2 Reduced ferredoxin + Acetyl-CoA + CO2 + 2 H+ <=> 2 Oxidized ferredoxin + Pyruvate + CoA (R01196, EC 1.2.7.1, 1.2.7.11). Catalysed by 2-oxoglutarate/2-oxoacid ferredoxin oxidoreductase subunit alpha: prwr041_05590; 2-oxoglutarate/2-oxoacid ferredoxin oxidoreductase subunit beta: prwr041_05600; pyruvate-ferredoxin/flavodoxin oxidoreductase: prwr041_22800. Alternatively: Pyruvate + CoA + Oxidized flavodoxin <=> Acetyl-CoA + CO2 + Reduced flavodoxin (R10866, EC 1.2.8.1). Catalysed by pyruvate-ferredoxin/flavodoxin oxidoreductase: prwr041_22800.
2) Pyruvate <=> Phosphoenolpyruvate. Reaction R00206 (prwr041_22230), as in step 2 of reaction sequence 4.
3) Phosphoenolpyruvate <=> Oxaloacetate. Reaction R00345. No gene is listed for this step.
- Alternative to steps 2-3: Pyruvate <=> Oxaloacetate. ATP + Pyruvate + HCO3- <=> ADP + Orthophosphate + Oxaloacetate (R00344, EC 6.4.1.1). Catalysed by pyruvate carboxylase subunit B: prwr041_05430.
4) Oxaloacetate <=> (S)-Malate. (S)-Malate + NAD+ <=> Oxaloacetate + NADH + H+ (R00342, EC 1.1.1.37). Catalysed by malate dehydrogenase: prwr041_08630.
5) (S)-Malate <=> Fumarate. (S)-Malate <=> Fumarate + H2O (R01082, EC 4.2.1.2). Catalysed by fumarate hydratase, class I: prwr041_17110.
6) Fumarate <=> Succinate. Quinone + Succinate <=> Hydroquinone + Fumarate (R02164, EC 1.3.5.1). Catalysed by succinate dehydrogenase flavoprotein subunit: sdhA (prwr041_11360); succinate dehydrogenase iron-sulfur subunit: prwr041_11370; succinate dehydrogenase cytochrome b subunit: prwr041_11350.
7) Succinate <=> Succinyl-CoA. Reaction R00405. No gene is listed for this step.
8) Succinyl-CoA <=> 2-Oxoglutarate. 2 Reduced ferredoxin + Succinyl-CoA + CO2 + 2 H+ <=> 2 Oxidized ferredoxin + 2-Oxoglutarate + CoA (R01197, EC 1.2.7.11, 1.2.7.3). Catalysed by 2-oxoglutarate/2-oxoacid ferredoxin oxidoreductase subunit alpha: prwr041_05590; 2-oxoglutarate/2-oxoacid ferredoxin oxidoreductase subunit beta: prwr041_05600; 2-oxoglutarate ferredoxin oxidoreductase subunit delta: prwr041_05580; 2-oxoglutarate ferredoxin oxidoreductase subunit gamma: prwr041_05610.
9) 2-Oxoglutarate <=> Isocitrate. Isocitrate + NADP+ <=> 2-Oxoglutarate + CO2 + NADPH + H+ (R00267, EC 1.1.1.42). Catalysed by isocitrate dehydrogenase: prwr041_16830.
10) Isocitrate <=> cis-Aconitate. Isocitrate <=> cis-Aconitate + H2O (R01900, EC 4.2.1.3). Catalysed by aconitate hydratase: prwr041_24540.
11) cis-Aconitate <=> Citrate. Citrate <=> cis-Aconitate + H2O (R01325, EC 4.2.1.3). Catalysed by aconitate hydratase: prwr041_24540.
12) Citrate <=> (3S)-Citryl-CoA. Reaction R01322. No gene is listed for this step.
13) (3S)-Citryl-CoA <=> Oxaloacetate + Acetyl-CoA. Reaction R00354. No gene is listed for this step.

[Reaction sequence 7 (genes listed for only part of it)]
1) CO2 + D-Ribulose 1,5-bisphosphate <=> 3-Phospho-D-glycerate. Reaction R00024. No gene is listed for this step.
2) 3-Phospho-D-glycerate <=> 3-Phospho-D-glyceroyl phosphate. ATP + 3-Phospho-D-glycerate <=> ADP + 3-Phospho-D-glyceroyl phosphate (R01512, EC 2.7.2.3). Catalysed by phosphoglycerate kinase: pgk (prwr041_02120).
3) 3-Phospho-D-glyceroyl phosphate <=> D-Glyceraldehyde 3-phosphate. D-Glyceraldehyde 3-phosphate + Orthophosphate + NAD+ <=> 3-Phospho-D-glyceroyl phosphate + NADH + H+ (R01061, EC 1.2.1.12). Catalysed by glyceraldehyde 3-phosphate dehydrogenase (phosphorylating): prwr041_19750.
4) D-Glyceraldehyde 3-phosphate <=> Glycerone phosphate. Reaction R01015. No gene is listed for this step.
5) D-Glyceraldehyde 3-phosphate + Glycerone phosphate <=> D-Fructose 1,6-bisphosphate. D-Fructose 1,6-bisphosphate <=> Glycerone phosphate + D-Glyceraldehyde 3-phosphate (R01068, EC 4.1.2.13). Catalysed by fructose-bisphosphate aldolase, class I: fda (prwr041_04540); fructose-bisphosphate aldolase, class II: prwr041_15710.
6) D-Fructose 1,6-bisphosphate <=> D-Fructose 6-phosphate. D-Fructose 1,6-bisphosphate + H2O <=> D-Fructose 6-phosphate + Orthophosphate (R00762, EC 3.1.3.11). Catalysed by fructose-1,6-bisphosphatase III: fbp (prwr041_00440).
7) D-Fructose 6-phosphate + D-Glyceraldehyde 3-phosphate <=> D-Erythrose 4-phosphate + D-Xylulose 5-phosphate. Reaction R01067 (prwr041_25170), as in step 8 of reaction sequence 5.
8) D-Erythrose 4-phosphate + Glycerone phosphate <=> Sedoheptulose 1,7-bisphosphate. Sedoheptulose 1,7-bisphosphate <=> Glycerone phosphate + D-Erythrose 4-phosphate (R01829, EC 4.1.2.13). Catalysed by fructose-bisphosphate aldolase, class I: fda; fructose-bisphosphate aldolase, class II: prwr041_15710.
9) From the product of step 7: D-Erythrose 4-phosphate + D-Fructose 6-phosphate <=> Sedoheptulose 7-phosphate + D-Glyceraldehyde 3-phosphate. Reaction R08575. No gene is listed for this step.
10) From the product of step 8: Sedoheptulose 1,7-bisphosphate <=> Sedoheptulose 7-phosphate. Reaction R01845. No gene is listed for this step.
11) Sedoheptulose 7-phosphate + D-Glyceraldehyde 3-phosphate <=> D-Ribose 5-phosphate + D-Xylulose 5-phosphate. Reaction R01641 (prwr041_25170), as in step 6 of reaction sequence 5.
12) D-Ribose 5-phosphate <=> D-Ribulose 5-phosphate. Reaction R01056 (prwr041_25180), as in step 5 of reaction sequence 5.
13) From the product of step 11: D-Xylulose 5-phosphate <=> D-Ribulose 5-phosphate. Reaction R01529 (prwr041_19350), as in step 4 of reaction sequence 5.
14) D-Ribulose 5-phosphate <=> D-Ribulose 1,5-bisphosphate. Reaction R01523. No gene is listed for this step.

[Further reactions]
- 2-Hydroxymuconate <=> gamma-Oxalocrotonate (R03966, EC 5.3.2.6). Catalysed by 4-oxalocrotonate tautomerase: prwr041_18850.
- 2-Hydroxy-5-methyl-cis,cis-muconate <=> 2-Oxo-5-methyl-cis-muconate (R05389, EC 5.3.2.6). Catalysed by 4-oxalocrotonate tautomerase: prwr041_18850.
- Oxaloacetate + Acetyl-CoA <=> Citrate. Citrate + CoA <=> Acetyl-CoA + H2O + Oxaloacetate (R00351, EC 2.3.3.1, 2.3.3.5). Catalysed by citrate synthase: prwr041_24530.
- Isocitrate <=> Oxalosuccinate. Isocitrate + NADP+ <=> Oxalosuccinate + NADPH + H+ (R01899, EC 1.1.1.42). Catalysed by isocitrate dehydrogenase: prwr041_16830.
- Oxalosuccinate <=> 2-Oxoglutarate. Oxalosuccinate <=> 2-Oxoglutarate + CO2 (R00268, EC 1.1.1.42). Catalysed by isocitrate dehydrogenase: prwr041_16830.
- 2-Oxoglutarate <=> L-Glutamate. L-Glutamate + NADP+ + H2O <=> 2-Oxoglutarate + Ammonia + NADPH + H+ (R00248, EC 1.4.1.13, 1.4.1.4). Catalysed by glutamate dehydrogenase (NADP+): prwr041_20970; glutamate synthase (NADPH) large chain: prwr041_14940; glutamate synthase (NADPH) small chain: prwr041_14950, prwr041_16680, prwr041_23500.
- Glycine <=> L-Serine. 5,10-Methylenetetrahydrofolate + Glycine + H2O <=> Tetrahydrofolate + L-Serine (R00945, EC 2.1.2.1). Catalysed by glycine hydroxymethyltransferase: glyA (prwr041_23600).
- Hydroxypyruvate <=> D-Glycerate. D-Glycerate + NAD+ <=> Hydroxypyruvate + NADH + H+ (R01388, EC 1.1.1.29). Catalysed by glycerate dehydrogenase: prwr041_01010.
- D-Glycerate <=> 2-Phospho-D-glycerate. D-Glycerate + ATP <=> 2-Phospho-D-glycerate + ADP (R08572, EC 2.7.1.165). Catalysed by glycerate 2-kinase: prwr041_05070.
- 2-Phospho-D-glycerate <=> Phosphoenolpyruvate. 2-Phospho-D-glycerate <=> Phosphoenolpyruvate + H2O (R00658, EC 4.2.1.11). Catalysed by enolase 1/2/3: eno (prwr041_18470).
- Phenylacetic acid <=> Phenylacetyl-CoA. ATP + Phenylacetic acid + CoA <=> AMP + Diphosphate + Phenylacetyl-CoA (R02539, EC 6.2.1.30). Catalysed by phenylacetate-CoA ligase: prwr041_18380.
- Acetate <=> Acetyl-CoA. ATP + Acetate + CoA <=> AMP + Diphosphate + Acetyl-CoA (R00235, EC 6.2.1.1). Catalysed by acetyl-CoA synthetase: prwr041_14320.
- CO2 <=> CO. CO + H2O + 2 Oxidized ferredoxin <=> CO2 + 2 Reduced ferredoxin + 2 H+ (R07157, EC 1.2.7.4). Catalysed by anaerobic carbon-monoxide dehydrogenase iron sulfur subunit: prwr041_07400.
- Formate + Tetrahydrofolate <=> 10-Formyltetrahydrofolate. Tetrahydrofolate + Formate + ATP <=> ADP + Orthophosphate + 10-Formyltetrahydrofolate (R00943, EC 6.3.4.3). Catalysed by formate--tetrahydrofolate ligase: fhs (prwr041_04740).
- 10-Formyltetrahydrofolate <=> 5,10-Methenyltetrahydrofolate. 5,10-Methenyltetrahydrofolate + H2O <=> 10-Formyltetrahydrofolate + H+ (R01655, EC 3.5.4.9). Catalysed by methylenetetrahydrofolate dehydrogenase (NADP+) / methenyltetrahydrofolate cyclohydrolase: folD (prwr041_01600).
- 5,10-Methenyltetrahydrofolate <=> 5,10-Methylenetetrahydrofolate. 5,10-Methylenetetrahydrofolate + NADP+ <=> 5,10-Methenyltetrahydrofolate + NADPH (R01220, EC 1.5.1.5). Catalysed by methylenetetrahydrofolate dehydrogenase (NADP+) / methenyltetrahydrofolate cyclohydrolase: folD.
- 5,10-Methylenetetrahydrofolate <=> 5-Methyltetrahydrofolate. 5-Methyltetrahydrofolate + NAD+ <=> 5,10-Methylenetetrahydrofolate + NADH + H+ (R07168, EC 1.5.1.54). Catalysed by methylenetetrahydrofolate reductase (NADH): prwr041_16780.
- (2R)-3-Sulfolactate <=> 3-Sulfopyruvate. (2R)-3-Sulfolactate + NAD+ <=> 3-Sulfopyruvate + NADH + H+ (R07136, EC 1.1.1.37). Catalysed by malate dehydrogenase: prwr041_08630.
- L-Aspartate <=> 4-Phospho-L-aspartate. ATP + L-Aspartate <=> ADP + 4-Phospho-L-aspartate (R00480, EC 2.7.2.4). Catalysed by aspartate kinase: prwr041_00400; bifunctional aspartokinase / homoserine dehydrogenase 1: prwr041_26500.
- 4-Phospho-L-aspartate <=> L-Aspartate 4-semialdehyde. L-Aspartate 4-semialdehyde + Orthophosphate + NADP+ <=> 4-Phospho-L-aspartate + NADPH + H+ (R02291, EC 1.2.1.11). Catalysed by aspartate-semialdehyde dehydrogenase: asd (prwr041_15470).
- L-Ribulose 5-phosphate <=> D-Xylulose 5-phosphate (R05850, EC 5.1.3.4). Catalysed by L-ribulose-5-phosphate 4-epimerase: araD (prwr041_25130).
- D-Fructose 6-phosphate <=> D-Fructose 1,6-bisphosphate. ATP + D-Fructose 6-phosphate <=> ADP + D-Fructose 1,6-bisphosphate (R00756, EC 2.7.1.11). Catalysed by 6-phosphofructokinase 1: pfkA1 (prwr041_21880).
- Oxaloacetate <=> Phosphoenolpyruvate. ATP + Oxaloacetate <=> ADP + Phosphoenolpyruvate + CO2 (R00341, EC 4.1.1.49). Catalysed by phosphoenolpyruvate carboxykinase (ATP): pckA (prwr041_10080).
- (Z)-But-2-ene-1,2,3-tricarboxylate <=> (2S,3R)-3-Hydroxybutane-1,2,3-tricarboxylate. (2S,3R)-3-Hydroxybutane-1,2,3-tricarboxylate <=> (Z)-But-2-ene-1,2,3-tricarboxylate + H2O (R04425, EC 4.2.1.99). Catalysed by aconitate hydratase A / 2-methylisocitrate dehydratase: prwr041_24540.
- Glycolate <=> Glyoxylate. Glycolate + NAD+ <=> Glyoxylate + NADH + H+ (R00717, EC 1.1.1.29). Catalysed by glycerate dehydrogenase: prwr041_01010.
- Pyruvate <=> Phosphoenolpyruvate. ATP + Pyruvate <=> ADP + Phosphoenolpyruvate (R00200, EC 2.7.1.40). Catalysed by pyruvate kinase: prwr041_24030.
- Pyruvate <=> Acetyl-CoA. Acetyl-CoA + Formate <=> CoA + Pyruvate (R00212, EC 2.3.1.54). Catalysed by formate C-acetyltransferase: pflB (prwr041_02360).
- L-Glutamate <=> L-Glutamine. 2 L-Glutamate + NADP+ <=> L-Glutamine + 2-Oxoglutarate + NADPH + H+ (R00114, EC 1.4.1.13). Catalysed by glutamate synthase (NADPH) large chain: prwr041_14940; glutamate synthase (NADPH) small chain: prwr041_14950, prwr041_16680, prwr041_23500.
- L-Glutamate <=> L-Glutamyl-tRNA(Glu). tRNA(Glu) + L-Glutamate + ATP <=> L-Glutamyl-tRNA(Glu) + Diphosphate + AMP (R05578, EC 6.1.1.17). Catalysed by glutamyl-tRNA synthetase: gltX (prwr041_08760).
- Hydroxymethylbilane <=> Uroporphyrinogen III. Hydroxymethylbilane <=> Uroporphyrinogen III + H2O (R03165, EC 4.2.1.75). Catalysed by uroporphyrinogen-III synthase: prwr041_09940.
- 3-Phospho-D-glycerate <=> 3-Phosphonooxypyruvate. 3-Phospho-D-glycerate + NAD+ <=> 3-Phosphonooxypyruvate + NADH + H+ (R01513, EC 1.1.1.95). Catalysed by D-3-phosphoglycerate dehydrogenase / 2-oxoglutarate reductase: prwr041_20890.
- D-Fructose 6-phosphate <=> D-Fructose 1,6-bisphosphate. Diphosphate + D-Fructose 6-phosphate <=> Orthophosphate + D-Fructose 1,6-bisphosphate (R00764, EC 2.7.1.90). Catalysed by diphosphate-dependent phosphofructokinase: pfp (prwr041_25230).
- D-Ribose 5-phosphate <=> 5-Phospho-alpha-D-ribose 1-diphosphate. ATP + D-Ribose 5-phosphate <=> AMP + 5-Phospho-alpha-D-ribose 1-diphosphate (R01049, EC 2.7.6.1). Catalysed by ribose-phosphate pyrophosphokinase: prwr041_02190.
- Glutaconyl-1-CoA <=> Crotonoyl-CoA. Glutaconyl-1-CoA <=> Crotonoyl-CoA + CO2 (R03028, EC 1.3.8.6, 7.2.4.5). Catalysed by glutaconyl-CoA/methylmalonyl-CoA decarboxylase subunit gamma: prwr041_24040.
- L-Serine <=> O-Acetyl-L-serine. L-Serine + Acetyl-CoA <=> O-Acetyl-L-serine + CoA (R00586, EC 2.3.1.30). Catalysed by serine O-acetyltransferase: prwr041_17790.
- Hydrogen sulfide + O-Acetyl-L-serine <=> Acetate + L-Cysteine. O-Acetyl-L-serine + Hydrogen sulfide <=> L-Cysteine + Acetate (R00897, EC 2.5.1.47). Catalysed by cysteine synthase: prwr041_05670.
- L-Serine <=> 5,10-Methylenetetrahydromethanopterin. L-Serine + 5,6,7,8-Tetrahydromethanopterin <=> 5,10-Methylenetetrahydromethanopterin + Glycine + H2O (R09099, EC 2.1.2.1). Catalysed by glycine hydroxymethyltransferase: glyA.
- 2-Phospho-D-glycerate <=> 3-Phospho-D-glycerate (R01518, EC 5.4.2.11, 5.4.2.12). Catalysed by 2,3-bisphosphoglycerate-dependent phosphoglycerate mutase: gpmA1 (prwr041_04530); 2,3-bisphosphoglycerate-independent phosphoglycerate mutase: gpmI (prwr041_13640); 2,3-bisphosphoglycerate-independent phosphoglycerate mutase: prwr041_26510.
- alpha-D-Glucose 6-phosphate <=> beta-D-Fructose 6-phosphate (R02740, EC 5.3.1.9). Catalysed by glucose-6-phosphate isomerase: pgi.
- L-Aspartate 4-semialdehyde <=> (2S,4S)-4-Hydroxy-2,3,4,5-tetrahydrodipicolinate. L-Aspartate 4-semialdehyde + Pyruvate <=> (2S,4S)-4-Hydroxy-2,3,4,5-tetrahydrodipicolinate + H2O (R10147, EC 4.3.3.7). Catalysed by 4-hydroxy-tetrahydrodipicolinate synthase: dapA (prwr041_00860).
- Ammonia <=> L-Glutamine. ATP + L-Glutamate + Ammonia <=> ADP + Orthophosphate + L-Glutamine (R00253, EC 6.3.1.2). Catalysed by glutamine synthetase: prwr041_09040, prwr041_15060.
- 3'-Phosphoadenylyl sulfate <=> Adenylyl sulfate. 3'-Phosphoadenylyl sulfate + H2O <=> Adenylyl sulfate + Orthophosphate (R00508, EC 3.1.3.7). Catalysed by bifunctional oligoribonuclease and PAP phosphatase NrnA: prwr041_17650.
- UDP-glucose <=> UDP-glucuronate. UDP-glucose + H2O + 2 NAD+ <=> UDP-glucuronate + 2 NADH + 2 H+ (R00286, EC 1.1.1.22). Catalysed by UDPglucose 6-dehydrogenase: prwr041_00300, ugd (prwr041_16140).
- O-Phospho-L-serine <=> L-Serine. O-Phospho-L-serine + H2O <=> L-Serine + Orthophosphate (R00582, EC 3.1.3.3). Catalysed by phosphoserine phosphatase: prwr041_04750.
- D-Fructose 1-phosphate <=> Glycerone phosphate. D-Fructose 1-phosphate <=> Glycerone phosphate + D-Glyceraldehyde (R02568, EC 4.1.2.13). Catalysed by fructose-bisphosphate aldolase, class I: fda; fructose-bisphosphate aldolase, class II: prwr041_15710.
- D-Glucose 1-phosphate <=> alpha-D-Glucose. D-Glucose 1-phosphate + H2O <=> alpha-D-Glucose + Orthophosphate (R00947, EC 3.1.3.10). Catalysed by glucose-1-phosphatase: ybbC (prwr041_23050).
- alpha-D-Glucose <=> beta-D-Glucose (R01602, EC 5.1.3.3). Catalysed by aldose 1-epimerase: prwr041_25070, prwr041_25100.
- beta-D-Glucose <=> beta-D-Glucose 6-phosphate. ATP + beta-D-Glucose <=> ADP + beta-D-Glucose 6-phosphate (R01600, EC 2.7.1.2). Catalysed by glucokinase: prwr041_20540.
- alpha-D-Glucose <=> alpha-D-Glucose 6-phosphate. ATP + alpha-D-Glucose <=> ADP + alpha-D-Glucose 6-phosphate (R01786, EC 2.7.1.2). Catalysed by glucokinase: prwr041_20540.
- D-Glucose 1-phosphate <=> alpha-D-Glucose 6-phosphate (R00959, EC 5.4.2.2). Catalysed by phosphoglucomutase: prwr041_23670.
- D-Glucuronate <=> D-Fructuronate (R01482, EC 5.3.1.12). Catalysed by glucuronate isomerase: uxaC.
- L-Threonine <=> Glycine. L-Threonine <=> Glycine + Acetaldehyde (R00751, EC 4.1.2.48). Catalysed by threonine aldolase: prwr041_14280.
- L-Homoserine <=> L-Aspartate 4-semialdehyde. L-Homoserine + NAD+ <=> L-Aspartate 4-semialdehyde + NADH + H+ (R01773, EC 1.1.1.3). Catalysed by bifunctional aspartokinase / homoserine dehydrogenase 1: prwr041_26500.
- L-Homoserine <=> L-Aspartate 4-semialdehyde. L-Homoserine + NADP+ <=> L-Aspartate 4-semialdehyde + NADPH + H+ (R01775, EC 1.1.1.3). Catalysed by bifunctional aspartokinase / homoserine dehydrogenase 1: prwr041_26500.
- L-Homoserine <=> O-Succinyl-L-homoserine. Succinyl-CoA + L-Homoserine <=> CoA + O-Succinyl-L-homoserine (R01777, EC 2.3.1.46). Catalysed by homoserine O-succinyltransferase/O-acetyltransferase: metA (prwr041_01290).
- Pectin <=> Pectate. Pectin + n H2O <=> n Methanol + Pectate (R02362, EC 3.1.1.11). Catalysed by pectinesterase: prwr041_03700, prwr041_25420.
- L-Rhamnose <=> L-Rhamnulose (R02437, EC 5.3.1.14). Catalysed by L-rhamnose isomerase: rhaA (prwr041_07150).
- L-Rhamnulose <=> L-Rhamnulose 1-phosphate. ATP + L-Rhamnulose <=> ADP + L-Rhamnulose 1-phosphate (R03014, EC 2.7.1.5). Catalysed by rhamnulokinase: rhaB (prwr041_07140).
- L-Rhamnulose 1-phosphate <=> (S)-Lactaldehyde + Glycerone phosphate. L-Rhamnulose 1-phosphate <=> Glycerone phosphate + (S)-Lactaldehyde (R02263, EC 4.1.2.19). Catalysed by rhamnulose-1-phosphate aldolase: rhaD (prwr041_07120).
- LL-2,6-Diaminoheptanedioate <=> meso-2,6-Diaminoheptanedioate (R02735, EC 5.1.1.7). Catalysed by diaminopimelate epimerase: dapF (prwr041_15040).
- meso-2,6-Diaminoheptanedioate <=> L-Lysine. meso-2,6-Diaminoheptanedioate <=> L-Lysine + CO2 (R00451, EC 4.1.1.20). Catalysed by diaminopimelate decarboxylase: lysA (prwr041_00410).
- D-Allose 6-phosphate <=> D-Allulose 6-phosphate (R09030, EC 5.3.1.6). Catalysed by ribose 5-phosphate isomerase B: prwr041_25180.
- O-Phospho-L-serine <=> 3-Phosphonooxypyruvate. O-Phospho-L-serine + 2-Oxoglutarate <=> 3-Phosphonooxypyruvate + L-Glutamate (R04173, EC 2.6.1.52). Catalysed by phosphoserine aminotransferase: serC (prwr041_20880).
- 2,3,4,5-Tetrahydrodipicolinate <=> (2S,4S)-4-Hydroxy-2,3,4,5-tetrahydrodipicolinate. 2,3,4,5-Tetrahydrodipicolinate + NAD+ + H2O <=> (2S,4S)-4-Hydroxy-2,3,4,5-tetrahydrodipicolinate + NADH + H+ (R04198, EC 1.17.1.8). Catalysed by 4-hydroxy-tetrahydrodipicolinate reductase: prwr041_10520.
- 2,3,4,5-Tetrahydrodipicolinate <=> (2S,4S)-4-Hydroxy-2,3,4,5-tetrahydrodipicolinate. 2,3,4,5-Tetrahydrodipicolinate + NADP+ + H2O <=> (2S,4S)-4-Hydroxy-2,3,4,5-tetrahydrodipicolinate + NADPH + H+ (R04199, EC 1.17.1.8). Catalysed by 4-hydroxy-tetrahydrodipicolinate reductase: prwr041_10520.
- N-Succinyl-LL-2,6-diaminoheptanedioate <=> N-Succinyl-2-L-amino-6-oxoheptanedioate. N-Succinyl-LL-2,6-diaminoheptanedioate + 2-Oxoglutarate <=> N-Succinyl-2-L-amino-6-oxoheptanedioate + L-Glutamate (R04475, EC 2.6.1.17). Catalysed by acetylornithine/N-succinyldiaminopimelate aminotransferase: prwr041_14350.
- D-Mannonate <=> 2-Dehydro-3-deoxy-D-gluconate. D-Mannonate <=> 2-Dehydro-3-deoxy-D-gluconate + H2O (R05606, EC 4.2.1.8). Catalysed by mannonate dehydratase: uxuA (prwr041_17470).
- Trinitrotoluene <=> 4-Hydroxylamino-2,6-dinitrotoluene. Trinitrotoluene + 2 NADPH + 2 H+ <=> 4-Hydroxylamino-2,6-dinitrotoluene + 2 NADP+ + H2O (R08014, EC 1.-.-.-). Catalysed by N-ethylmaleimide reductase: prwr041_05470.
- 2,4-Diamino-6-nitrotoluene <=> 2,4-Diamino-6-hydroxylaminotoluene (R08034, EC 1.12.99.6, 1.2.7.1). Catalysed by anaerobic carbon-monoxide dehydrogenase iron sulfur subunit: prwr041_07400.
- Trinitrotoluene <=> 4-Hydroxylamino-2,6-dinitrotoluene. Trinitrotoluene + 2 NADH + 2 H+ <=> 4-Hydroxylamino-2,6-dinitrotoluene + 2 NAD+ + H2O (R08017, EC 1.-.-.-). Catalysed by N-ethylmaleimide reductase: prwr041_05470.
- Trinitrotoluene <=> 2-Hydroxylamino-4,6-dinitrotoluene. Trinitrotoluene + 2 NADH + 2 H+ <=> 2-Hydroxylamino-4,6-dinitrotoluene + 2 NAD+ + H2O (R08042, EC 1.-.-.-). Catalysed by N-ethylmaleimide reductase: prwr041_05470.

[Other genes on the map]
- kduI2 (prwr041_17000): 4-deoxy-L-threo-5-hexosulose-uronate ketol-isomerase 2 [K01815; EC 5.3.1.17]

This pathway is Microbial metabolism in diverse environments - Prevotella herbatica.
KEGG pathway pher01120
Class: Pathway map

[Modules complete in this genome]
- Pentose phosphate pathway, oxidative phase, glucose-6P => ribulose-5P (M00006)
- Galacturonate degradation, bacteria, galacturonate => pyruvate + glyceraldehyde-3P (M00631)
- Phosphate acetyltransferase-acetate kinase pathway, acetyl-CoA => acetate (M00579)
- CAM (Crassulacean acid metabolism), light (M00169)

[Related pathways]
- Glycolysis / Gluconeogenesis; Citrate cycle (TCA cycle); Pentose phosphate pathway; Fructose and mannose metabolism; Ascorbate and aldarate metabolism; Purine metabolism; Glycine, serine and threonine metabolism; Lysine biosynthesis; Tyrosine metabolism; Phenylalanine metabolism; Benzoate degradation; Pyruvate metabolism; Glyoxylate and dicarboxylate metabolism; Nitrotoluene degradation; Methane metabolism; Carbon fixation by Calvin cycle; Other carbon fixation pathways; Vitamin B6 metabolism; Nicotinate and nicotinamide metabolism; Nitrogen metabolism; Sulfur metabolism
